Terpenoid backbone biosynthesis - Edwardsiella piscicida C07-087
KEGG pathway etc00900
Organism: Edwardsiella piscicida C07-087 (Prokaryotes > Bacteria > Enterobacteria > Edwardsiella)
Derived from the reference map by orthology, which does not show that the pathway is active here.
Class: Metabolism > Metabolism of terpenoids and polyketides

C5 isoprenoid biosynthesis, non-mevalonate pathway (module M00096, complete in this genome)
1. D-Glyceraldehyde 3-phosphate + Pyruvate <=> 1-Deoxy-D-xylulose 5-phosphate. Pyruvate + D-Glyceraldehyde 3-phosphate <=> 1-Deoxy-D-xylulose 5-phosphate + CO2 (R05636, EC 2.2.1.7). Catalysed by 1-deoxy-D-xylulose-5-phosphate synthase: ETAC_04670.
2. 1-Deoxy-D-xylulose 5-phosphate => 2-C-Methyl-D-erythritol 4-phosphate. 2-C-Methyl-D-erythritol 4-phosphate + NADP+ <=> 1-Deoxy-D-xylulose 5-phosphate + NADPH + H+ (R05688, EC 1.1.1.267). Catalysed by 1-deoxy-D-xylulose-5-phosphate reductoisomerase: ETAC_03580.
3. 2-C-Methyl-D-erythritol 4-phosphate => 4-(Cytidine 5'-diphospho)-2-C-methyl-D-erythritol. 2-C-Methyl-D-erythritol 4-phosphate + CTP <=> 4-(Cytidine 5'-diphospho)-2-C-methyl-D-erythritol + Diphosphate (R05633, EC 2.7.7.60). Catalysed by 2-C-methyl-D-erythritol 4-phosphate cytidylyltransferase: ETAC_13865.
4. 4-(Cytidine 5'-diphospho)-2-C-methyl-D-erythritol => 2-Phospho-4-(cytidine 5'-diphospho)-2-C-methyl-D-erythritol. 4-(Cytidine 5'-diphospho)-2-C-methyl-D-erythritol + ATP <=> 2-Phospho-4-(cytidine 5'-diphospho)-2-C-methyl-D-erythritol + ADP (R05634, EC 2.7.1.148). Catalysed by 4-diphosphocytidyl-2-C-methyl-D-erythritol kinase: ETAC_06580.
5. 2-Phospho-4-(cytidine 5'-diphospho)-2-C-methyl-D-erythritol => 2-C-Methyl-D-erythritol 2,4-cyclodiphosphate. 2-Phospho-4-(cytidine 5'-diphospho)-2-C-methyl-D-erythritol <=> 2-C-Methyl-D-erythritol 2,4-cyclodiphosphate + CMP (R05637, EC 4.6.1.12). Catalysed by 2-C-methyl-D-erythritol 2,4-cyclodiphosphate synthase: ispF (ETAC_13860).
6. 2-C-Methyl-D-erythritol 2,4-cyclodiphosphate => 1-Hydroxy-2-methyl-2-butenyl 4-diphosphate. 2-C-Methyl-D-erythritol 2,4-cyclodiphosphate + 2 Reduced ferredoxin <=> 1-Hydroxy-2-methyl-2-butenyl 4-diphosphate + H2O + 2 Oxidized ferredoxin (R08689, EC 1.17.7.1). Catalysed by (E)-4-hydroxy-3-methylbut-2-enyl-diphosphate synthase: ETAC_13500. Alternatively: 1-Hydroxy-2-methyl-2-butenyl 4-diphosphate + H2O + Oxidized flavodoxin <=> 2-C-Methyl-D-erythritol 2,4-cyclodiphosphate + Reduced flavodoxin (R10859, EC 1.17.7.3). Catalysed by (E)-4-hydroxy-3-methylbut-2-enyl-diphosphate synthase: ETAC_13500.
7. 1-Hydroxy-2-methyl-2-butenyl 4-diphosphate => Isopentenyl diphosphate. 1-Hydroxy-2-methyl-2-butenyl 4-diphosphate + 2 Reduced ferredoxin + 2 H+ <=> Isopentenyl diphosphate + 2 Oxidized ferredoxin + H2O (R05884, EC 1.17.7.4). Catalysed by 4-hydroxy-3-methylbut-2-en-1-yl diphosphate reductase: ETAC_02835.
8. Isopentenyl diphosphate <=> Dimethylallyl diphosphate (R01123, EC 5.3.3.2). Catalysed by isopentenyl-diphosphate Delta-isomerase: ETAC_16225.

C10-C20 isoprenoid biosynthesis, bacteria (module M00364, complete in this genome)
1. Dimethylallyl diphosphate + Isopentenyl diphosphate => Geranyl diphosphate. Dimethylallyl diphosphate + Isopentenyl diphosphate <=> Diphosphate + Geranyl diphosphate (R01658, EC 2.5.1.1). Catalysed by farnesyl diphosphate synthase: ETAC_04675.
2. Geranyl diphosphate + Isopentenyl diphosphate => trans,trans-Farnesyl diphosphate. Geranyl diphosphate + Isopentenyl diphosphate <=> Diphosphate + trans,trans-Farnesyl diphosphate (R02003, EC 2.5.1.10). Catalysed by farnesyl diphosphate synthase: ETAC_04675.
3. trans,trans-Farnesyl diphosphate + Isopentenyl diphosphate => Geranylgeranyl diphosphate. Reaction R02061. No gene is listed for this step.

Further reactions
  Acetyl-CoA <=> Acetoacetyl-CoA. 2 Acetyl-CoA <=> CoA + Acetoacetyl-CoA (R00238, EC 2.3.1.9). Catalysed by acetyl-CoA C-acetyltransferase: ETAC_09215, ETAC_10075.
  trans-Anhydromevalonate 5-phosphate => Isopentenyl phosphate. trans-Anhydromevalonate 5-phosphate <=> Isopentenyl phosphate + CO2 (R12895, EC 4.1.1.126). Catalysed by flavin prenyltransferase: ETAC_11400.
  1-Hydroxy-2-methyl-2-butenyl 4-diphosphate => Dimethylallyl diphosphate. Dimethylallyl diphosphate + 2 Oxidized ferredoxin + H2O <=> 1-Hydroxy-2-methyl-2-butenyl 4-diphosphate + 2 Reduced ferredoxin + 2 H+ (R08210, EC 1.17.7.4). Catalysed by 4-hydroxy-3-methylbut-2-en-1-yl diphosphate reductase: ETAC_02835.
  trans,trans-Farnesyl diphosphate => di-trans,poly-cis-Undecaprenyl diphosphate. trans,trans-Farnesyl diphosphate + 8 Isopentenyl diphosphate <=> di-trans,poly-cis-Undecaprenyl diphosphate + 8 Diphosphate (R06447, EC 2.5.1.31). Catalysed by undecaprenyl diphosphate synthase: ETAC_03585.
  trans,trans-Farnesyl diphosphate => all-trans-Octaprenyl diphosphate. trans,trans-Farnesyl diphosphate + 5 Isopentenyl diphosphate <=> all-trans-Octaprenyl diphosphate + 5 Diphosphate (R09248, EC 2.5.1.90). Catalysed by octaprenyl-diphosphate synthase: ETAC_01715.

Modules complete in this genome
  C10-C20 isoprenoid biosynthesis, bacteria (M00364)
  C5 isoprenoid biosynthesis, non-mevalonate pathway (M00096)
